SRR9205696.asm1 (Gibbons-Lab/2021_microbiome_course_data): Valine, leucine, and isoleucine metabolism
Organism: an organism or community that the file does not name
20 reactions and 15 genes.
The model file names no subsystems; reactions are grouped by the subsystem or pathway that their identifiers have in BiGG, VMH, KEGG or MetaCyc, so a group may be only a fragment of its pathway.

- (R)-2,3-Dihydroxy-3-methylbutanoate => 3-Methyl-2-oxobutanoate + H2O in the cytosol. Dihydroxy-acid dehydratase (2,3-dihydroxy-3-methylbutanoate) (EC 4.2.1.9), encoded by k141_55_31.
- 3-Methyl-2-oxobutanoate + Acetyl-CoA + H2O => 3-Carboxy-3-hydroxy-4-methylpentanoate + CoA + H+ in the cytosol. 2-isopropylmalate synthase (EC 2.3.3.13), encoded by k141_55_35 or k141_55_38.
- 2-Isopropylmaleate + H2O <=> 3-Carboxy-3-hydroxy-4-methylpentanoate in the cytosol. 2-isopropylmalate hydratase (EC 4.2.1.33), encoded by k141_55_36 or k141_55_37 or (k141_55_36 and k141_55_37).
- 2-Oxoglutarate + L-Valine <=> 3-Methyl-2-oxobutanoate + L-Glutamate in the cytosol. Valine transaminase (EC 2.6.1.42, 2.6.1.6), encoded by k141_20_102 or k141_44_104.
- 3-Methyl-2-oxobutanoate + L-Alanine <=> Pyruvate + L-Valine in the cytosol. Valine-pyruvate aminotransferase (EC 2.6.1.66), encoded by k141_35_157.
- 2-Oxobutanoate + H+ + Pyruvate => (S)-2-Aceto-2-hydroxybutanoate + CO2 in the cytosol. 2-aceto-2-hydroxybutanoate synthase (EC 2.2.1.6), encoded by k141_55_30.
- (S)-2-Aceto-2-hydroxybutanoate + H+ + NADPH <=> (R)-2,3-Dihydroxy-3-methylpentanoate + NADP+ in the cytosol. Ketol-acid reductoisomerase (2-Acetolactate) (EC 1.1.1.86), encoded by k141_55_28.
- (R)-2,3-Dihydroxy-3-methylpentanoate => (S)-3-Methyl-2-oxopentanoate + H2O in the cytosol. Dihydroxy-acid dehydratase (2,3-dihydroxy-3-methylpentanoate) (EC 4.2.1.9), encoded by k141_55_31.
- 2-Oxoglutarate + L-Isoleucine <=> (S)-3-Methyl-2-oxopentanoate + L-Glutamate in the cytosol. Isoleucine transaminase (EC 2.6.1.42), encoded by k141_44_104.
- 2-Oxoglutarate + L-Leucine <=> 4-Methyl-2-oxopentanoate + L-Glutamate in the cytosol. Leucine transaminase (EC 2.6.1.42, 2.6.1.6, 2.6.1.67), encoded by k141_44_104.
- H+ + 2 Pyruvate => (S)-2-Acetolactate + CO2 in the cytosol. Acetolactate synthase (EC 2.2.1.6), encoded by k141_55_30.
- (R)-2,3-Dihydroxy-3-methylbutanoate + NADP+ <=> (S)-2-Acetolactate + H+ + NADPH in the cytosol. Ketol-acid reductoisomerase (2,3-dihydroxy-3-methylbutanoate) (EC 1.1.1.383, 1.1.1.86), encoded by k141_55_28.
- 2 methylbutyraldehyde + NADH <=> H+ + Isobutanol + NAD+ in the cytosol. IBHH, encoded by k141_35_87 or k141_36_23.
- 3-Carboxy-2-hydroxy-4-methylpentanoate + NAD+ => 3-Carboxy-4-methyl-2-oxopentanoate + H+ + NADH in the cytosol. 3-isopropylmalate dehydrogenase (EC 1.1.1.85), encoded by k141_55_34.
- 3-Carboxy-4-methyl-2-oxopentanoate + H+ => 4-Methyl-2-oxopentanoate + CO2 in the cytosol. 2-Oxo-4-methyl-3-carboxypentanoate decarboxylation (EC 1.1.1.85), encoded by k141_44_104 or k141_55_34 (can also be spontaneous).
- 3-Carboxy-2-hydroxy-4-methylpentanoate <=> 2-Isopropylmaleate + H2O in the cytosol. 3-isopropylmalate dehydratase (EC 4.2.1.33), encoded by k141_55_36 or k141_55_37 or (k141_55_36 and k141_55_37).
- FAD + 2-methylbutanoyl-CoA => Trans-2-Methylbut-2-enoyl-CoA + FADH2 + 4 H+ in the cytosol. MB2CFO, encoded by k141_63_114.
- 2-Methyl-3-oxopropanoate + CoA + NAD+ => CO2 + NADH + Propanoyl-CoA in the cytosol. Methylmalonate semialdehyde dehydrogenase (EC 1.2.1.27), no gene assigned.
- L-Threonine => 2-Oxobutanoate + Ammonium in the cytosol. L-threonine deaminase (EC 4.3.1.19), encoded by k141_35_159 or k141_55_30.
- 2-Oxobutanoate + Hydroxy ethyl Thiamin diphosphate => (S)-2-Aceto-2-hydroxybutanoate + Thiamine diphosphate in the cytosol. Isoleucine biosynthesi step i, encoded by k141_55_30.

Genes: k141_55_30, k141_55_31, k141_35_87, k141_36_23, k141_44_104, k141_55_34, k141_55_36, k141_55_37, k141_55_35, k141_55_38, k141_55_28, k141_63_114, k141_35_159, k141_20_102, k141_35_157